A KEGG organism pathway
Organism: Bacillus thuringiensis serovar kurstaki HD-1 (Prokaryotes > Bacteria > Bacilli > Bacillus)
Derived from the reference map by orthology, which does not show that the pathway is active here.

Reactions
- 3-Hydroxy-3-(4-methylpent-3-en-1-yl)glutaryl-CoA => 7-Methyl-3-oxo-6-octenoyl-CoA. 3-Hydroxy-3-(4-methylpent-3-en-1-yl)glutaryl-CoA <=> 7-Methyl-3-oxo-6-octenoyl-CoA + Acetate (R08090, EC 4.1.3.4). Catalysed by hydroxymethylglutaryl-CoA lyase: BTK_17120.
- 7-Methyl-3-oxo-6-octenoyl-CoA => 5-Methylhex-4-enoyl-CoA. 7-Methyl-3-oxo-6-octenoyl-CoA + CoA <=> 5-Methylhex-4-enoyl-CoA + Acetyl-CoA (R08091, EC 2.3.1.16). Catalysed by acetyl-CoA acyltransferase: BTK_26540.
- 5-Methyl-3-oxo-4-hexenoyl-CoA => 3-Methylcrotonyl-CoA. 5-Methyl-3-oxo-4-hexenoyl-CoA + CoA <=> 3-Methylcrotonyl-CoA + Acetyl-CoA (R08095, EC 2.3.1.16). Catalysed by acetyl-CoA acyltransferase: BTK_26540.

The pathway described above: Pinene, camphor and geraniol degradation - Bacillus thuringiensis serovar kurstaki HD-1
KEGG pathway bthi00907
Class: Metabolism > Metabolism of terpenoids and polyketides
